One subsystem of bin52_SPAdes_re-assembly_contigs.fa_assembly.RAST.mdl (vicru93/Community-scale-metabolic-modelling-in-AD), a genome-scale metabolic model of an organism or community that the file does not name: 12 reactions and 1 gene.
The model file names no subsystems; reactions are grouped by the subsystem or pathway that their identifiers have in BiGG, VMH, KEGG or MetaCyc, so a group may be only a fragment of its pathway.

1. phosphoenolpyruvate:D-arabinose-5-phosphate C-(1-carboxyvinyl)transferase (phosphate-hydrolysing, 2-carboxy-2-oxoethyl-forming), EC 4.1.2.16, 2.5.1.55
   H2O + Phosphoenolpyruvate + D-Arabinose5-phosphate => 3-Deoxy-D-manno-octulosonate8-phosphate + Phosphate  (cytosol)
   Rhea 14056, 14054; KEGG R03254; MetaNetX MNXR100934

2. 3-Deoxy-D-manno-octulosonate-8-phosphate 8-phosphohydrolase, EC 3.1.3.45
   H2O + 3-Deoxy-D-manno-octulosonate8-phosphate => KDO + Phosphate  (cytosol)
   Rhea 11503, 11501; KEGG R03350; MetaNetX MNXR100933, MNXR108110

3. CTP:3-deoxy-D-manno-octulosonate cytidylyltransferase, EC 2.7.7.38
   CTP + KDO => CMP-KDO + PPi + H+  (cytosol)
   Rhea 23451, 23449; KEGG R03351; MetaNetX MNXR108111

4. CMP-3-deoxy-D-manno-oct-2-ulosonate:(KDO)-lipid IVA 3-deoxy-D-manno-oct-2-ulosonate transferase, EC 2.4.99.13
   KDO-lipid IV(A) + CMP-KDO => CMP + H+ + kdo2-lipid iva  (cytosol)
   Rhea 28063, 28065; KEGG R05074, R06285; MetaNetX MNXR101684

5. Endotoxin Synthesis (lauroyl transferase), EC 2.3.1.-, 2.3.1.241
   kdo2-lipid iva + Dodecanoyl-ACP => Lauroyl-KDO2-lipid IV(A) + ACP  (cytosol)
   Rhea 28443, 28445; KEGG R05146; MetaNetX MNXR109353, MNXR116017

6. CMP-3-deoxy-D-manno-oct-2-ulosonate:lipid IVA 3-deoxy-D-manno-oct-2-ulosonate transferase, EC 2.4.99.12
   CMP-KDO + Lipid IV(A) => CMP + H+ + KDO-lipid IV(A)  (cytosol)
   Rhea 28067, 28069; KEGG R04658; MetaNetX MNXR101683

7. (R)-3-Hydroxytetradecanoly-[acyl-carrier-protein]:UDP-N-acetyl-glucosamine 3-O-(3-hydroxytetradecanoyl)transferase, EC 2.3.1.129
   UDP-N-acetylglucosamine + H+ + HMA => UDP-3-O-(beta-hydroxymyristoyl)-N-acetylglucosamine + ACP  (cytosol)
   Rhea 13926, 13928; KEGG R04567; MetaNetX MNXR105028

8. UDP-3-O-[(3R)-3-hydroxymyristoyl]-N-acetylglucosamine amidohydrolase, EC 3.5.1.108
   H2O + UDP-3-O-(beta-hydroxymyristoyl)-N-acetylglucosamine <=> Acetate + UDP-3-O-(beta-hydroxymyristoyl)-D-glucosamine  (cytosol)
   Genes: bin52_SPAdes_re-assembly_contigs.fa_assembly.RAST.CDS.19
   Rhea 25212, 25210; KEGG R04587; MetaNetX MNXR105110, MNXR142041

9. (3R)-3-hydroxymyristoyl-[acyl-carrier protein]:UDP-3-O-[(3R)-3-hydroxymyristoyl]-alpha-D-glucosamine N-acetyltransferase, EC 2.3.1.191
   UDP-3-O-(beta-hydroxymyristoyl)-D-glucosamine + HMA => UDP-2,3-bis(3-hydroxytetradecanoyl)glucosamine + ACP  (cytosol)
   Rhea 17820, 17818; KEGG R04550; MetaNetX MNXR142219, MNXR105007

10. UDP-2,3-bis(3-hydroxytetradecanoyl)glucosamine:2,3-bis-(3-hydroxytetradecanoyl)-alpha-D-glucosaminyl-1-phosphate 2,3-bis(3-hydroxytetradecanoyl)-glucosaminyltransferase, EC 2.4.1.182
   UDP-2,3-bis(3-hydroxytetradecanoyl)glucosamine + Lipid X => UDP + Lipid A disaccharide  (cytosol)
   Rhea 22669, 22671; KEGG R04606; MetaNetX MNXR101119

11. ATP:2,3,2',3'-tetrakis(3-hydroxytetradecanoyl)-D-glucosaminyl-beta-D-1,6-glucosaminyl-alpha-phosphate 4-O'-phosphotransferase, EC 2.7.1.130
   Lipid A disaccharide + ATP => Lipid IV(A) + ADP + H+  (cytosol)
   Rhea 20701, 20703; KEGG R04657; MetaNetX MNXR104762

12. UDP-2,3-bis[(3R)-3-hydroxymyristoyl]-alpha-D-glucosamine 2,3-bis[(3R)-3-hydroxymyristoyl]-beta-D-glucosaminyl 1-phosphate phosphohydrolase, EC 3.6.1.54
   H2O + UDP-2,3-bis(3-hydroxytetradecanoyl)glucosamine => 2 H+ + UMP + Lipid X  (cytosol)
   Rhea 25214, 25216; KEGG R04549; MetaNetX MNXR105170

Subsystem: Lipopolysaccharide biosynthesis